Path2Models BMID000000140612: Cyanoamino acid metabolism
Organism: Rhodobacter sphaeroides (strain ATCC 17023 / 2.4.1 / NCIB 8253 / DSM 158)
13 reactions and 17 genes.
The model assigns no subsystems; reactions are grouped by the KEGG pathway of their KEGG reaction, so a group may be only a fragment of its pathway. Arrows are two-way because the pipeline did not curate directions.

1. 5,10-Methylenetetrahydrofolate:glycine hydroxymethyltransferase (MNXR2619_i), EC 2.1.2.1
   (6R)-5,10-methylenetetrahydrofolate + H2O + glycine <=> L-serine + (6S)-5,6,7,8-tetrahydrofolate  (intracellular)
   Genes: RSP_0823 or RSP_2193 or MetaCyc_GJAS_2494_MONOMER

2. alpha-Aminopropiononitrile aminohydrolase (MNXR35865_i), EC 3.5.5.1
   H(+) + 2 H2O + alpha-aminopropionitrile <=> NH4(+) + alanine  (intracellular)
   Genes: RSP_3399

3. L-Asparagine amidohydrolase (MNXR842_i), EC 3.5.1.1, 3.5.1.38, 3.5.5.4
   NH4(+) + L-aspartate(1-) <=> L-asparagine zwitterion + H2O  (intracellular)
   Genes: RSP_3949 or RSP_2557 or RSP_7386 or MetaCyc_GJAS_4050_MONOMER

4. L-aspartate:ammonia ligase (AMP-forming) (MNXR844_i), EC 6.3.1.1, 6.3.5.4
   H(+) + diphosphate(3-) + AMP + L-asparagine zwitterion <=> NH4(+) + ATP + L-aspartate(1-)  (intracellular)
   Genes: RSP_2557 or RSP_3949 or RSP_7386 or MetaCyc_GJAS_4260_MONOMER or MetaCyc_GJAS_1175_MONOMER

5. gamma-Amino-gamma-cyanobutanoate aminohydrolase (MNXR59296_i), EC 3.5.5.1
   2 H2O + gamma-Amino-gamma-cyanobutanoate <=> NH4(+) + glutamate(1-)  (intracellular)
   Genes: RSP_3399

6. Formamide amidohydrolase (MNXR2273_i), EC 3.5.1.49
   formamide + H2O <=> NH4(+) + formate  (intracellular)
   Genes: RSP_3508 or MetaCyc_GJAS_3573_MONOMER or MetaCyc_GJAS_3637_MONOMER

7. (5-Glutamyl)-peptide:amino-acid 5-glutamyltransferase (MNXR41383_i), EC 2.3.2.2
   H2O + gamma-Glutamyl-beta-cyanoalanine <=> H(+) + 3-cyano-L-alaninate + L-glutamate  (intracellular)
   Genes: RSP_1499 or RSP_3272

8. gamma-Glutamyl-beta-aminopropiononitrile amidohydrolase (MNXR59575_i), EC 2.3.2.2
   H2O + gamma-glutamyl-beta-aminopropiononitrile <=> β-aminopropionitrile + L-glutamate  (intracellular)
   Genes: RSP_1499 or RSP_3272

9. RXN-5341.c (MNXR22682_i), EC 3.2.1.21
   H2O + linamarin <=> beta-D-glucose + 2-hydroxy-2-methylpropanenitrile  (intracellular)
   Genes: RSP_2874 or MetaCyc_GJAS_1502_MONOMER

10. RXN-9674.c (MNXR23958_i), EC 3.2.1.21
   beta-D-glucose + (2R)-2-hydroxy-2-methylbutanenitrile <=> lotaustralin + H2O  (intracellular)
   Genes: RSP_2874 or MetaCyc_GJAS_1502_MONOMER

11. RXN-9588.c (MNXR12066_i), EC 3.2.1.-, 3.2.1.21
   H2O + dhurrin <=> beta-D-glucose + (S)-4-hydroxymandelonitrile  (intracellular)
   Genes: RSP_2874

12. amygdalin beta-glucosidase (MNXR8496_i), EC 3.2.1.117, 3.2.1.21
   H2O + (R)-amygdalin <=> (R)-prunasin + D-glucopyranose  (intracellular)
   Genes: RSP_2874

13. (R)-Prunasin beta-D-glucohydrolase (MNXR8497_i), EC 3.2.1.118, 3.2.1.21
   H2O + (R)-prunasin <=> mandelonitrile + D-glucopyranose  (intracellular)
   Genes: RSP_2874